Two-component system - Marinobacter sp. CA1
KEGG pathway maca02020
Organism: Marinobacter sp. CA1 (Prokaryotes > Bacteria > other Gammaproteobacteria > Marinobacter)
Derived from the reference map by orthology, which does not show that the pathway is active here.
Only part of this genome's gene assignments is listed here.
Class: Environmental Information Processing > Signal transduction

Interactions and regulation (reference wiring, genes placed by orthology)
  Orthophosphate is linked to phoR (relation type not given).
  phoR activates phoB by phosphorylation.
  narL induces expression of narH and narI.
  Nitrogen is linked to glnL (relation type not given).
  glnL activates ntrC by phosphorylation.
  ntrC induces expression of glnA.
  Succinate/(S)-Malate/L-Aspartate is linked to J2887_00850 [dctB] (relation type not given).
  J2887_05995 [mcp] group (J2887_05995 [mcp], J2887_06130 [mcp], J2887_06465 [mcp], J2887_07220 [mcp], J2887_20795 [mcp]) activates J2887_06060 [cheV] by phosphorylation.

Genes
  narH (J2887_04215): nitrate reductase / nitrite oxidoreductase, beta subunit [K00371; EC 1.7.5.1, 1.7.99.-]
  narI (J2887_04225): nitrate reductase gamma subunit [K00374; EC 1.7.5.1, 1.7.99.-]
  ccoN (J2887_08895): cytochrome c oxidase cbb3-type subunit I [K00404; EC 7.1.1.9]
  ccoO (J2887_08890): cytochrome c oxidase cbb3-type subunit II [K00405]
  ccoP (J2887_08880): cytochrome c oxidase cbb3-type subunit III [K00406]
  petA (J2887_16865): ubiquinol-cytochrome c reductase iron-sulfur subunit [K00411; EC 7.1.1.8]
  J2887_16855: cytochrome c1 [K00413]
  cydB (J2887_10325): cytochrome bd ubiquinol oxidase subunit II [K00426; EC 7.1.1.7]
  glsB (J2887_02095): glutaminase [K01425; EC 3.5.1.2]
  kdpA (J2887_09545): potassium-transporting ATPase potassium-binding subunit [K01546]
  kdpB (J2887_09540): potassium-transporting ATPase ATP-binding subunit [K01547; EC 7.2.2.6]
  kdpC (J2887_09535): potassium-transporting ATPase KdpC subunit [K01548]
  wecB (J2887_11130): UDP-N-acetylglucosamine 2-epimerase (non-hydrolysing) [K01791; EC 5.1.3.14]
  glnA (J2887_17495): glutamine synthetase [K01915; EC 6.3.1.2]
  J2887_02450: phosphate transport system substrate-binding protein [K02040]
  J2887_18735: phosphate transport system substrate-binding protein [K02040]
  dnaA (J2887_20630): chromosomal replication initiator protein [K02313]
  flgM (J2887_01810): negative regulator of flagellin synthesis FlgM [K02398]
  flgM (J2887_11870): negative regulator of flagellin synthesis FlgM [K02398]
  lafA (J2887_01740): lateral flagellin LafA [K02406]
  J2887_13815: flagellin FliC [K02406]
  pilG (J2887_00175): twitching motility two-component system response regulator PilG [K02657]
  pilH (J2887_00170): twitching motility two-component system response regulator PilH [K02658]
  J2887_05995: cache domain-containing protein [K03406]
  J2887_06130: methyl-accepting chemotaxis protein [K03406]
  J2887_06465: hypothetical protein [K03406]
  J2887_07220: HAMP domain-containing protein [K03406]
  J2887_20795: methyl-accepting chemotaxis protein [K03406]
  J2887_06060: chemotaxis protein CheV [K03415]
  J2887_07930: FecR domain-containing protein [K07165]
  phoR (J2887_01680): two-component system, OmpR family, phosphate regulon sensor histidine kinase PhoR [K07636; EC 2.7.13.3]
  phoB (J2887_01685): two-component system, OmpR family, phosphate regulon response regulator PhoB [K07657]
  narL (J2887_04195): two-component system, NarL family, nitrate/nitrite response regulator NarL [K07684]
  uvrY (J2887_11790): two-component system, NarL family, invasion response regulator UvrY [K07689]
  glnL (J2887_17505): two-component system, NtrC family, nitrogen regulation sensor histidine kinase GlnL [K07708; EC 2.7.13.3]
  ntrC (J2887_17510): two-component system, NtrC family, nitrogen regulation response regulator GlnG [K07712]
  J2887_01290: histidine kinase [K08082; EC 2.7.13.3]
  J2887_00850: sensor histidine kinase [K10125; EC 2.7.13.3]
  dctP (J2887_06910): TRAP transporter substrate-binding protein DctP [K11688]
  J2887_20295: TRAP transporter small permease subunit [K11689]
  J2887_09140: low molecular weight phosphotyrosine protein phosphatase [K25307; EC 3.1.3.48]
